# Probable lipid phosphate phosphatase PPAPDC3 (gene PPAPDC3, UniProt Q8NBV4, HMDBP07322, locus 9q34.13); also called Phosphatidic acid phosphatase type 2 domain-containing protein 3 (part 3 of 11)

Organism: Homo sapiens

## Associated metabolites
PA(18:3(6Z,9Z,12Z)/20:4(6E,8Z,11Z,14Z)+=O(5)); PA(18:3(6Z,9Z,12Z)/20:4(6E,8Z,11Z,14Z)-OH(5S)); PA(18:3(6Z,9Z,12Z)/20:4(6Z,8E,10E,14Z)-2OH(5S,12R)); PA(18:3(6Z,9Z,12Z)/20:4(7E,9E,11Z,13E)-3OH(5S,6R,15S)); PA(18:3(6Z,9Z,12Z)/20:4(8Z,11Z,14Z,17Z)); PA(18:3(6Z,9Z,12Z)/20:4(8Z,11Z,14Z,17Z)-2OH(5S,6R)); PA(18:3(6Z,9Z,12Z)/20:5(5Z,8Z,10E,14Z,17Z)-OH(12)); PA(18:3(6Z,9Z,12Z)/20:5(5Z,8Z,11Z,14Z,16E)-OH(18)); PA(18:3(6Z,9Z,12Z)/20:5(5Z,8Z,11Z,14Z,16E)-OH(18R)); PA(18:3(6Z,9Z,12Z)/20:5(5Z,8Z,11Z,14Z,17Z)); PA(18:3(6Z,9Z,12Z)/20:5(6E,8Z,11Z,14Z,17Z)-OH(5)); PA(18:3(6Z,9Z,12Z)/20:5(7Z,9Z,11E,13E,17Z)-3OH(5,6,15)); PA(18:3(6Z,9Z,12Z)/22:0); PA(18:3(6Z,9Z,12Z)/22:1(13Z)); PA(18:3(6Z,9Z,12Z)/22:2(13Z,16Z)); PA(18:3(6Z,9Z,12Z)/22:4(7Z,10Z,13Z,16Z)); PA(18:3(6Z,9Z,12Z)/22:5(4Z,7Z,10Z,13Z,16Z)); PA(18:3(6Z,9Z,12Z)/22:5(4Z,7Z,10Z,13Z,19Z)-O(16,17)); PA(18:3(6Z,9Z,12Z)/22:5(7Z,10Z,13Z,16Z,19Z)); PA(18:3(6Z,9Z,12Z)/22:6(4Z,7Z,10Z,12E,16Z,19Z)-OH(14)); PA(18:3(6Z,9Z,12Z)/22:6(4Z,7Z,10Z,13E,15E,19Z)-OH(17)); PA(18:3(6Z,9Z,12Z)/22:6(4Z,7Z,10Z,13Z,16Z,19Z)); PA(18:3(6Z,9Z,12Z)/22:6(4Z,7Z,11E,13Z,15E,19Z)-2OH(10S,17)); PA(18:3(6Z,9Z,12Z)/22:6(4Z,8Z,10Z,13Z,16Z,19Z)-OH(7)); PA(18:3(6Z,9Z,12Z)/22:6(5Z,7Z,10Z,13Z,16Z,19Z)-OH(4)); PA(18:3(6Z,9Z,12Z)/22:6(5Z,8E,10Z,13Z,15E,19Z)-2OH(7S, 17S)); PA(18:3(6Z,9Z,12Z)/24:0); PA(18:3(6Z,9Z,12Z)/24:1(15Z)); PA(18:3(6Z,9Z,12Z)/5-iso PGF2VI); PA(18:3(6Z,9Z,12Z)/6 keto-PGF1alpha); PA(18:3(6Z,9Z,12Z)/LTE4); PA(18:3(6Z,9Z,12Z)/PGD1); PA(18:3(6Z,9Z,12Z)/PGD2); PA(18:3(6Z,9Z,12Z)/PGE1); PA(18:3(6Z,9Z,12Z)/PGE2); PA(18:3(6Z,9Z,12Z)/PGF1alpha); PA(18:3(6Z,9Z,12Z)/PGF2alpha); PA(18:3(6Z,9Z,12Z)/PGJ2); PA(18:3(6Z,9Z,12Z)/TXB2); PA(18:3(9,11,15)-OH(13)/10:0); PA(18:3(9,11,15)-OH(13)/12:0); PA(18:3(9,11,15)-OH(13)/13:0); PA(18:3(9,11,15)-OH(13)/14:0); PA(18:3(9,11,15)-OH(13)/14:1(9Z)); PA(18:3(9,11,15)-OH(13)/15:0); PA(18:3(9,11,15)-OH(13)/16:0); PA(18:3(9,11,15)-OH(13)/16:1(9Z)); PA(18:3(9,11,15)-OH(13)/17:0); PA(18:3(9,11,15)-OH(13)/18:0); PA(18:3(9,11,15)-OH(13)/18:1(11Z)); PA(18:3(9,11,15)-OH(13)/18:1(9Z)); PA(18:3(9,11,15)-OH(13)/18:2(9Z,11Z)); PA(18:3(9,11,15)-OH(13)/18:2(9Z,12Z)); PA(18:3(9,11,15)-OH(13)/18:3(6Z,9Z,12Z)); PA(18:3(9,11,15)-OH(13)/18:3(9Z,12Z,15Z)); PA(18:3(9,11,15)-OH(13)/18:4(6Z,9Z,12Z,15Z)); PA(18:3(9,11,15)-OH(13)/19:0); PA(18:3(9,11,15)-OH(13)/19:2(10Z,13Z)); PA(18:3(9,11,15)-OH(13)/20:0); PA(18:3(9,11,15)-OH(13)/20:1(11Z)); PA(18:3(9,11,15)-OH(13)/20:2(11Z,14Z)); PA(18:3(9,11,15)-OH(13)/20:3(5Z,8Z,11Z)); PA(18:3(9,11,15)-OH(13)/20:3(8Z,11Z,14Z)); PA(18:3(9,11,15)-OH(13)/20:4(5Z,8Z,11Z,14Z)); PA(18:3(9,11,15)-OH(13)/20:4(8Z,11Z,14Z,17Z)); PA(18:3(9,11,15)-OH(13)/20:5(5Z,8Z,11Z,14Z,17Z)); PA(18:3(9,11,15)-OH(13)/21:0); PA(18:3(9,11,15)-OH(13)/22:0); PA(18:3(9,11,15)-OH(13)/22:1(13Z)); PA(18:3(9,11,15)-OH(13)/22:2(13Z,16Z)); PA(18:3(9,11,15)-OH(13)/22:4(7Z,10Z,13Z,16Z)); PA(18:3(9,11,15)-OH(13)/22:5(4Z,7Z,10Z,13Z,16Z)); PA(18:3(9,11,15)-OH(13)/22:5(7Z,10Z,13Z,16Z,19Z)); PA(18:3(9,11,15)-OH(13)/22:6(4Z,7Z,10Z,13Z,16Z,19Z)); PA(18:3(9,11,15)-OH(13)/24:0); PA(18:3(9,11,15)-OH(13)/24:1(15Z)); PA(18:3(9,11,15)-OH(13)/2:0); PA(18:3(9,11,15)-OH(13)/8:0); PA(18:3(9,11,15)-OH(13)/a-13:0); PA(18:3(9,11,15)-OH(13)/a-15:0); PA(18:3(9,11,15)-OH(13)/a-17:0); PA(18:3(9,11,15)-OH(13)/a-21:0); PA(18:3(9,11,15)-OH(13)/a-25:0); PA(18:3(9,11,15)-OH(13)/i-12:0); PA(18:3(9,11,15)-OH(13)/i-13:0); PA(18:3(9,11,15)-OH(13)/i-14:0); PA(18:3(9,11,15)-OH(13)/i-15:0); PA(18:3(9,11,15)-OH(13)/i-16:0); PA(18:3(9,11,15)-OH(13)/i-17:0); PA(18:3(9,11,15)-OH(13)/i-18:0); PA(18:3(9,11,15)-OH(13)/i-19:0); PA(18:3(9,11,15)-OH(13)/i-20:0); PA(18:3(9,11,15)-OH(13)/i-21:0); PA(18:3(9,11,15)-OH(13)/i-22:0); PA(18:3(9,11,15)-OH(13)/i-24:0); PA(18:3(9,11,15)-OH(13)/P-16:0); PA(18:3(9Z,12Z,15Z)/14:0); PA(18:3(9Z,12Z,15Z)/14:1(9Z)); PA(18:3(9Z,12Z,15Z)/15:0); PA(18:3(9Z,12Z,15Z)/16:0); PA(18:3(9Z,12Z,15Z)/16:1(9Z)); PA(18:3(9Z,12Z,15Z)/18:0); PA(18:3(9Z,12Z,15Z)/18:1(11Z)); PA(18:3(9Z,12Z,15Z)/18:1(12Z)-2OH(9,10)); PA(18:3(9Z,12Z,15Z)/18:1(12Z)-O(9S,10R)); PA(18:3(9Z,12Z,15Z)/18:1(9Z)); PA(18:3(9Z,12Z,15Z)/18:1(9Z)-O(12,13)); PA(18:3(9Z,12Z,15Z)/18:2(10E,12Z)+=O(9)); PA(18:3(9Z,12Z,15Z)/18:2(9Z,11E)+=O(13)); PA(18:3(9Z,12Z,15Z)/18:2(9Z,12Z)); PA(18:3(9Z,12Z,15Z)/18:3(10,12,15)-OH(9)); PA(18:3(9Z,12Z,15Z)/18:3(6Z,9Z,12Z)); PA(18:3(9Z,12Z,15Z)/18:3(9,11,15)-OH(13)); PA(18:3(9Z,12Z,15Z)/18:3(9Z,12Z,15Z)); PA(18:3(9Z,12Z,15Z)/18:4(6Z,9Z,12Z,15Z)); PA(18:3(9Z,12Z,15Z)/20:0); PA(18:3(9Z,12Z,15Z)/20:1(11Z)); PA(18:3(9Z,12Z,15Z)/20:2(11Z,14Z)); PA(18:3(9Z,12Z,15Z)/20:3(5Z,11Z,14Z)-O(8,9)); PA(18:3(9Z,12Z,15Z)/20:3(5Z,8Z,11Z)); PA(18:3(9Z,12Z,15Z)/20:3(5Z,8Z,11Z)-O(14R,15S)); PA(18:3(9Z,12Z,15Z)/20:3(5Z,8Z,14Z)-O(11S,12R)); PA(18:3(9Z,12Z,15Z)/20:3(6,8,11)-OH(5)); PA(18:3(9Z,12Z,15Z)/20:3(8Z,11Z,14Z)); PA(18:3(9Z,12Z,15Z)/20:3(8Z,11Z,14Z)-2OH(5,6)); PA(18:3(9Z,12Z,15Z)/20:3(8Z,11Z,14Z)-O(5,6)); PA(18:3(9Z,12Z,15Z)/20:4(5E,8Z,12Z,14Z)-OH(11R)); PA(18:3(9Z,12Z,15Z)/20:4(5Z,7E,11Z,14Z)-OH(9)); PA(18:3(9Z,12Z,15Z)/20:4(5Z,8Z,10E,14Z)-OH(12S)); PA(18:3(9Z,12Z,15Z)/20:4(5Z,8Z,11Z,13E)+=O(15)); PA(18:3(9Z,12Z,15Z)/20:4(5Z,8Z,11Z,13E)-OH(15S)); PA(18:3(9Z,12Z,15Z)/20:4(5Z,8Z,11Z,14Z)); PA(18:3(9Z,12Z,15Z)/20:4(5Z,8Z,11Z,14Z)-OH(16R)); PA(18:3(9Z,12Z,15Z)/20:4(5Z,8Z,11Z,14Z)-OH(17)); PA(18:3(9Z,12Z,15Z)/20:4(5Z,8Z,11Z,14Z)-OH(18R)); PA(18:3(9Z,12Z,15Z)/20:4(5Z,8Z,11Z,14Z)-OH(19S)); PA(18:3(9Z,12Z,15Z)/20:4(5Z,8Z,11Z,14Z)-OH(20)); PA(18:3(9Z,12Z,15Z)/20:4(6E,8Z,11Z,13E)-2OH(5S,15S)); PA(18:3(9Z,12Z,15Z)/20:4(6E,8Z,11Z,14Z)+=O(5)); PA(18:3(9Z,12Z,15Z)/20:4(6E,8Z,11Z,14Z)-OH(5S)); PA(18:3(9Z,12Z,15Z)/20:4(6Z,8E,10E,14Z)-2OH(5S,12R)); PA(18:3(9Z,12Z,15Z)/20:4(7E,9E,11Z,13E)-3OH(5S,6R,15S)); PA(18:3(9Z,12Z,15Z)/20:4(8Z,11Z,14Z,17Z)); PA(18:3(9Z,12Z,15Z)/20:4(8Z,11Z,14Z,17Z)-2OH(5S,6R)); PA(18:3(9Z,12Z,15Z)/20:5(5Z,8Z,10E,14Z,17Z)-OH(12)); PA(18:3(9Z,12Z,15Z)/20:5(5Z,8Z,11Z,14Z,16E)-OH(18)); PA(18:3(9Z,12Z,15Z)/20:5(5Z,8Z,11Z,14Z,16E)-OH(18R)); PA(18:3(9Z,12Z,15Z)/20:5(5Z,8Z,11Z,14Z,17Z)); PA(18:3(9Z,12Z,15Z)/20:5(6E,8Z,11Z,14Z,17Z)-OH(5)); PA(18:3(9Z,12Z,15Z)/20:5(7Z,9Z,11E,13E,17Z)-3OH(5,6,15)); PA(18:3(9Z,12Z,15Z)/22:0); PA(18:3(9Z,12Z,15Z)/22:1(13Z)); PA(18:3(9Z,12Z,15Z)/22:2(13Z,16Z)); PA(18:3(9Z,12Z,15Z)/22:4(7Z,10Z,13Z,16Z)); PA(18:3(9Z,12Z,15Z)/22:5(4Z,7Z,10Z,13Z,16Z)); PA(18:3(9Z,12Z,15Z)/22:5(4Z,7Z,10Z,13Z,19Z)-O(16,17)); PA(18:3(9Z,12Z,15Z)/22:5(7Z,10Z,13Z,16Z,19Z)); PA(18:3(9Z,12Z,15Z)/22:6(4Z,7Z,10Z,12E,16Z,19Z)-OH(14)); PA(18:3(9Z,12Z,15Z)/22:6(4Z,7Z,10Z,13E,15E,19Z)-OH(17)); PA(18:3(9Z,12Z,15Z)/22:6(4Z,7Z,10Z,13Z,16Z,19Z)); PA(18:3(9Z,12Z,15Z)/22:6(4Z,7Z,11E,13Z,15E,19Z)-2OH(10S,17)); PA(18:3(9Z,12Z,15Z)/22:6(4Z,8Z,10Z,13Z,16Z,19Z)-OH(7)); PA(18:3(9Z,12Z,15Z)/22:6(5Z,7Z,10Z,13Z,16Z,19Z)-OH(4)); PA(18:3(9Z,12Z,15Z)/22:6(5Z,8E,10Z,13Z,15E,19Z)-2OH(7S, 17S)); PA(18:3(9Z,12Z,15Z)/24:0); PA(18:3(9Z,12Z,15Z)/24:1(15Z)); PA(18:3(9Z,12Z,15Z)/5-iso PGF2VI); PA(18:3(9Z,12Z,15Z)/6 keto-PGF1alpha); PA(18:3(9Z,12Z,15Z)/LTE4); PA(18:3(9Z,12Z,15Z)/PGD1); PA(18:3(9Z,12Z,15Z)/PGD2); PA(18:3(9Z,12Z,15Z)/PGE1); PA(18:3(9Z,12Z,15Z)/PGE2); PA(18:3(9Z,12Z,15Z)/PGF1alpha); PA(18:3(9Z,12Z,15Z)/PGF2alpha); PA(18:3(9Z,12Z,15Z)/PGJ2); PA(18:3(9Z,12Z,15Z)/TXB2); PA(18:4(6Z,9Z,12Z,15Z)/14:0); PA(18:4(6Z,9Z,12Z,15Z)/14:1(9Z)); PA(18:4(6Z,9Z,12Z,15Z)/15:0); PA(18:4(6Z,9Z,12Z,15Z)/16:0); PA(18:4(6Z,9Z,12Z,15Z)/16:1(9Z)); PA(18:4(6Z,9Z,12Z,15Z)/18:0); PA(18:4(6Z,9Z,12Z,15Z)/18:1(11Z)); PA(18:4(6Z,9Z,12Z,15Z)/18:1(12Z)-2OH(9,10)); PA(18:4(6Z,9Z,12Z,15Z)/18:1(12Z)-O(9S,10R)); PA(18:4(6Z,9Z,12Z,15Z)/18:1(9Z)); PA(18:4(6Z,9Z,12Z,15Z)/18:1(9Z)-O(12,13)); PA(18:4(6Z,9Z,12Z,15Z)/18:2(10E,12Z)+=O(9)); PA(18:4(6Z,9Z,12Z,15Z)/18:2(9Z,11E)+=O(13)); PA(18:4(6Z,9Z,12Z,15Z)/18:2(9Z,12Z)); PA(18:4(6Z,9Z,12Z,15Z)/18:3(10,12,15)-OH(9)); PA(18:4(6Z,9Z,12Z,15Z)/18:3(6Z,9Z,12Z)); PA(18:4(6Z,9Z,12Z,15Z)/18:3(9,11,15)-OH(13)); PA(18:4(6Z,9Z,12Z,15Z)/18:3(9Z,12Z,15Z)); PA(18:4(6Z,9Z,12Z,15Z)/18:4(6Z,9Z,12Z,15Z)); PA(18:4(6Z,9Z,12Z,15Z)/20:0); PA(18:4(6Z,9Z,12Z,15Z)/20:1(11Z)); PA(18:4(6Z,9Z,12Z,15Z)/20:2(11Z,14Z)); PA(18:4(6Z,9Z,12Z,15Z)/20:3(5Z,11Z,14Z)-O(8,9)); PA(18:4(6Z,9Z,12Z,15Z)/20:3(5Z,8Z,11Z)); PA(18:4(6Z,9Z,12Z,15Z)/20:3(5Z,8Z,11Z)-O(14R,15S)); PA(18:4(6Z,9Z,12Z,15Z)/20:3(5Z,8Z,14Z)-O(11S,12R)); PA(18:4(6Z,9Z,12Z,15Z)/20:3(6,8,11)-OH(5)); PA(18:4(6Z,9Z,12Z,15Z)/20:3(8Z,11Z,14Z)); PA(18:4(6Z,9Z,12Z,15Z)/20:3(8Z,11Z,14Z)-2OH(5,6)); PA(18:4(6Z,9Z,12Z,15Z)/20:3(8Z,11Z,14Z)-O(5,6)); PA(18:4(6Z,9Z,12Z,15Z)/20:4(5E,8Z,12Z,14Z)-OH(11R)); PA(18:4(6Z,9Z,12Z,15Z)/20:4(5Z,7E,11Z,14Z)-OH(9)); PA(18:4(6Z,9Z,12Z,15Z)/20:4(5Z,8Z,10E,14Z)-OH(12S)); PA(18:4(6Z,9Z,12Z,15Z)/20:4(5Z,8Z,11Z,13E)+=O(15)); PA(18:4(6Z,9Z,12Z,15Z)/20:4(5Z,8Z,11Z,13E)-OH(15S)); PA(18:4(6Z,9Z,12Z,15Z)/20:4(5Z,8Z,11Z,14Z)); PA(18:4(6Z,9Z,12Z,15Z)/20:4(5Z,8Z,11Z,14Z)-OH(16R)); PA(18:4(6Z,9Z,12Z,15Z)/20:4(5Z,8Z,11Z,14Z)-OH(17)); PA(18:4(6Z,9Z,12Z,15Z)/20:4(5Z,8Z,11Z,14Z)-OH(18R)); PA(18:4(6Z,9Z,12Z,15Z)/20:4(5Z,8Z,11Z,14Z)-OH(19S)); PA(18:4(6Z,9Z,12Z,15Z)/20:4(5Z,8Z,11Z,14Z)-OH(20)); PA(18:4(6Z,9Z,12Z,15Z)/20:4(6E,8Z,11Z,13E)-2OH(5S,15S)); PA(18:4(6Z,9Z,12Z,15Z)/20:4(6E,8Z,11Z,14Z)+=O(5)); PA(18:4(6Z,9Z,12Z,15Z)/20:4(6E,8Z,11Z,14Z)-OH(5S)); PA(18:4(6Z,9Z,12Z,15Z)/20:4(6Z,8E,10E,14Z)-2OH(5S,12R)); PA(18:4(6Z,9Z,12Z,15Z)/20:4(7E,9E,11Z,13E)-3OH(5S,6R,15S)); PA(18:4(6Z,9Z,12Z,15Z)/20:4(8Z,11Z,14Z,17Z)); PA(18:4(6Z,9Z,12Z,15Z)/20:4(8Z,11Z,14Z,17Z)-2OH(5S,6R)); PA(18:4(6Z,9Z,12Z,15Z)/20:5(5Z,8Z,10E,14Z,17Z)-OH(12)); PA(18:4(6Z,9Z,12Z,15Z)/20:5(5Z,8Z,11Z,14Z,16E)-OH(18)); PA(18:4(6Z,9Z,12Z,15Z)/20:5(5Z,8Z,11Z,14Z,16E)-OH(18R)); PA(18:4(6Z,9Z,12Z,15Z)/20:5(5Z,8Z,11Z,14Z,17Z)); PA(18:4(6Z,9Z,12Z,15Z)/20:5(6E,8Z,11Z,14Z,17Z)-OH(5)); PA(18:4(6Z,9Z,12Z,15Z)/20:5(7Z,9Z,11E,13E,17Z)-3OH(5,6,15)); PA(18:4(6Z,9Z,12Z,15Z)/22:0); PA(18:4(6Z,9Z,12Z,15Z)/22:1(13Z)); PA(18:4(6Z,9Z,12Z,15Z)/22:2(13Z,16Z)); PA(18:4(6Z,9Z,12Z,15Z)/22:4(7Z,10Z,13Z,16Z)); PA(18:4(6Z,9Z,12Z,15Z)/22:5(4Z,7Z,10Z,13Z,16Z)); PA(18:4(6Z,9Z,12Z,15Z)/22:5(4Z,7Z,10Z,13Z,19Z)-O(16,17)); PA(18:4(6Z,9Z,12Z,15Z)/22:5(7Z,10Z,13Z,16Z,19Z)); PA(18:4(6Z,9Z,12Z,15Z)/22:6(4Z,7Z,10Z,12E,16Z,19Z)-OH(14)); PA(18:4(6Z,9Z,12Z,15Z)/22:6(4Z,7Z,10Z,13E,15E,19Z)-OH(17)); PA(18:4(6Z,9Z,12Z,15Z)/22:6(4Z,7Z,10Z,13Z,16Z,19Z)); PA(18:4(6Z,9Z,12Z,15Z)/22:6(4Z,7Z,11E,13Z,15E,19Z)-2OH(10S,17)); PA(18:4(6Z,9Z,12Z,15Z)/22:6(4Z,8Z,10Z,13Z,16Z,19Z)-OH(7)); PA(18:4(6Z,9Z,12Z,15Z)/22:6(5Z,7Z,10Z,13Z,16Z,19Z)-OH(4)); PA(18:4(6Z,9Z,12Z,15Z)/22:6(5Z,8E,10Z,13Z,15E,19Z)-2OH(7S, 17S)); PA(18:4(6Z,9Z,12Z,15Z)/24:0); PA(18:4(6Z,9Z,12Z,15Z)/24:1(15Z)); PA(18:4(6Z,9Z,12Z,15Z)/5-iso PGF2VI); PA(18:4(6Z,9Z,12Z,15Z)/6 keto-PGF1alpha); PA(18:4(6Z,9Z,12Z,15Z)/LTE4); PA(18:4(6Z,9Z,12Z,15Z)/PGD1); PA(18:4(6Z,9Z,12Z,15Z)/PGD2); PA(18:4(6Z,9Z,12Z,15Z)/PGE1); PA(18:4(6Z,9Z,12Z,15Z)/PGE2); PA(18:4(6Z,9Z,12Z,15Z)/PGF1alpha); PA(18:4(6Z,9Z,12Z,15Z)/PGF2alpha); PA(18:4(6Z,9Z,12Z,15Z)/PGJ2); PA(18:4(6Z,9Z,12Z,15Z)/TXB2); PA(19:0/18:1(12Z)-2OH(9,10)); PA(19:0/18:1(12Z)-O(9S,10R)); PA(19:0/18:1(9Z)-O(12,13)); PA(19:0/18:2(10E,12Z)+=O(9)); PA(19:0/18:2(9Z,11E)+=O(13)); PA(19:0/18:3(10,12,15)-OH(9)); PA(19:0/18:3(9,11,15)-OH(13)); PA(19:0/19:0); PA(19:0/20:0); PA(19:0/20:3(5Z,11Z,14Z)-O(8,9)); PA(19:0/20:3(5Z,8Z,11Z)-O(14R,15S)); PA(19:0/20:3(5Z,8Z,14Z)-O(11S,12R)); PA(19:0/20:3(6,8,11)-OH(5)); PA(19:0/20:3(8Z,11Z,14Z)-2OH(5,6)); PA(19:0/20:3(8Z,11Z,14Z)-O(5,6)); PA(19:0/20:4(5E,8Z,12Z,14Z)-OH(11R)); PA(19:0/20:4(5Z,7E,11Z,14Z)-OH(9)); PA(19:0/20:4(5Z,8Z,10E,14Z)-OH(12S)); PA(19:0/20:4(5Z,8Z,11Z,13E)+=O(15)); PA(19:0/20:4(5Z,8Z,11Z,13E)-OH(15S)); PA(19:0/20:4(5Z,8Z,11Z,14Z)-OH(16R)); PA(19:0/20:4(5Z,8Z,11Z,14Z)-OH(17)); PA(19:0/20:4(5Z,8Z,11Z,14Z)-OH(18R)); PA(19:0/20:4(5Z,8Z,11Z,14Z)-OH(19S)); PA(19:0/20:4(5Z,8Z,11Z,14Z)-OH(20)); PA(19:0/20:4(6E,8Z,11Z,13E)-2OH(5S,15S)); PA(19:0/20:4(6E,8Z,11Z,14Z)+=O(5)); PA(19:0/20:4(6E,8Z,11Z,14Z)-OH(5S)); PA(19:0/20:4(6Z,8E,10E,14Z)-2OH(5S,12R)); PA(19:0/20:4(7E,9E,11Z,13E)-3OH(5S,6R,15S)); PA(19:0/20:4(8Z,11Z,14Z,17Z)-2OH(5S,6R)); PA(19:0/20:5(5Z,8Z,10E,14Z,17Z)-OH(12)); PA(19:0/20:5(5Z,8Z,11Z,14Z,16E)-OH(18)); PA(19:0/20:5(5Z,8Z,11Z,14Z,16E)-OH(18R)); PA(19:0/20:5(6E,8Z,11Z,14Z,17Z)-OH(5)); PA(19:0/20:5(7Z,9Z,11E,13E,17Z)-3OH(5,6,15)); PA(19:0/21:0); PA(19:0/22:0); PA(19:0/22:5(4Z,7Z,10Z,13Z,19Z)-O(16,17)); PA(19:0/22:6(4Z,7Z,10Z,12E,16Z,19Z)-OH(14)); PA(19:0/22:6(4Z,7Z,10Z,13E,15E,19Z)-OH(17)); PA(19:0/22:6(4Z,7Z,11E,13Z,15E,19Z)-2OH(10S,17)); PA(19:0/22:6(4Z,8Z,10Z,13Z,16Z,19Z)-OH(7)); PA(19:0/22:6(5Z,7Z,10Z,13Z,16Z,19Z)-OH(4)); PA(19:0/22:6(5Z,8E,10Z,13Z,15E,19Z)-2OH(7S, 17S)); PA(19:0/5-iso PGF2VI); PA(19:0/6 keto-PGF1alpha); PA(19:0/a-21:0); PA(19:0/a-25:0); PA(19:0/i-20:0); PA(19:0/i-21:0); PA(19:0/i-22:0); PA(19:0/i-24:0); PA(19:0/LTE4); PA(19:0/PGD1); PA(19:0/PGD2); PA(19:0/PGE1); PA(19:0/PGE2); PA(19:0/PGF1alpha); PA(19:0/PGF2alpha); PA(19:0/PGJ2); PA(19:0/TXB2); PA(19:2(10Z,13Z)/18:1(12Z)-2OH(9,10)); PA(19:2(10Z,13Z)/18:1(12Z)-O(9S,10R)); PA(19:2(10Z,13Z)/18:1(9Z)-O(12,13)); PA(19:2(10Z,13Z)/18:2(10E,12Z)+=O(9)); PA(19:2(10Z,13Z)/18:2(9Z,11E)+=O(13)); PA(19:2(10Z,13Z)/18:3(10,12,15)-OH(9)); PA(19:2(10Z,13Z)/18:3(9,11,15)-OH(13)); PA(19:2(10Z,13Z)/20:3(5Z,11Z,14Z)-O(8,9)); PA(19:2(10Z,13Z)/20:3(5Z,8Z,11Z)-O(14R,15S)); PA(19:2(10Z,13Z)/20:3(5Z,8Z,14Z)-O(11S,12R)); PA(19:2(10Z,13Z)/20:3(6,8,11)-OH(5)); PA(19:2(10Z,13Z)/20:3(8Z,11Z,14Z)-2OH(5,6)); PA(19:2(10Z,13Z)/20:3(8Z,11Z,14Z)-O(5,6)); PA(19:2(10Z,13Z)/20:4(5E,8Z,12Z,14Z)-OH(11R)); PA(19:2(10Z,13Z)/20:4(5Z,7E,11Z,14Z)-OH(9)); PA(19:2(10Z,13Z)/20:4(5Z,8Z,10E,14Z)-OH(12S)); PA(19:2(10Z,13Z)/20:4(5Z,8Z,11Z,13E)+=O(15)); PA(19:2(10Z,13Z)/20:4(5Z,8Z,11Z,13E)-OH(15S)); PA(19:2(10Z,13Z)/20:4(5Z,8Z,11Z,14Z)-OH(16R)); PA(19:2(10Z,13Z)/20:4(5Z,8Z,11Z,14Z)-OH(17)); PA(19:2(10Z,13Z)/20:4(5Z,8Z,11Z,14Z)-OH(18R)); PA(19:2(10Z,13Z)/20:4(5Z,8Z,11Z,14Z)-OH(19S)); PA(19:2(10Z,13Z)/20:4(5Z,8Z,11Z,14Z)-OH(20)); PA(19:2(10Z,13Z)/20:4(6E,8Z,11Z,13E)-2OH(5S,15S)); PA(19:2(10Z,13Z)/20:4(6E,8Z,11Z,14Z)+=O(5)); PA(19:2(10Z,13Z)/20:4(6E,8Z,11Z,14Z)-OH(5S)); PA(19:2(10Z,13Z)/20:4(6Z,8E,10E,14Z)-2OH(5S,12R)); PA(19:2(10Z,13Z)/20:4(7E,9E,11Z,13E)-3OH(5S,6R,15S)); PA(19:2(10Z,13Z)/20:4(8Z,11Z,14Z,17Z)-2OH(5S,6R)); PA(19:2(10Z,13Z)/20:5(5Z,8Z,10E,14Z,17Z)-OH(12)); PA(19:2(10Z,13Z)/20:5(5Z,8Z,11Z,14Z,16E)-OH(18)); PA(19:2(10Z,13Z)/20:5(5Z,8Z,11Z,14Z,16E)-OH(18R)); PA(19:2(10Z,13Z)/20:5(6E,8Z,11Z,14Z,17Z)-OH(5)); PA(19:2(10Z,13Z)/20:5(7Z,9Z,11E,13E,17Z)-3OH(5,6,15)); PA(19:2(10Z,13Z)/22:5(4Z,7Z,10Z,13Z,19Z)-O(16,17)); PA(19:2(10Z,13Z)/22:6(4Z,7Z,10Z,12E,16Z,19Z)-OH(14)); PA(19:2(10Z,13Z)/22:6(4Z,7Z,10Z,13E,15E,19Z)-OH(17)); PA(19:2(10Z,13Z)/22:6(4Z,7Z,11E,13Z,15E,19Z)-2OH(10S,17)); PA(19:2(10Z,13Z)/22:6(4Z,8Z,10Z,13Z,16Z,19Z)-OH(7)); PA(19:2(10Z,13Z)/22:6(5Z,7Z,10Z,13Z,16Z,19Z)-OH(4)); PA(19:2(10Z,13Z)/22:6(5Z,8E,10Z,13Z,15E,19Z)-2OH(7S, 17S)); PA(19:2(10Z,13Z)/5-iso PGF2VI); PA(19:2(10Z,13Z)/6 keto-PGF1alpha); PA(19:2(10Z,13Z)/LTE4); PA(19:2(10Z,13Z)/PGD1); PA(19:2(10Z,13Z)/PGD2); PA(19:2(10Z,13Z)/PGE1); PA(19:2(10Z,13Z)/PGE2); PA(19:2(10Z,13Z)/PGF1alpha); PA(19:2(10Z,13Z)/PGF2alpha); PA(19:2(10Z,13Z)/PGJ2); PA(19:2(10Z,13Z)/TXB2); PA(20:0/10:0); PA(20:0/12:0); PA(20:0/13:0); PA(20:0/14:0); PA(20:0/14:1(9Z)); PA(20:0/15:0); PA(20:0/16:0); PA(20:0/16:1(9Z)); PA(20:0/17:0); PA(20:0/18:0); PA(20:0/18:1(11Z)); PA(20:0/18:1(12Z)-2OH(9,10)); PA(20:0/18:1(12Z)-O(9S,10R)); PA(20:0/18:1(9Z)); PA(20:0/18:1(9Z)-O(12,13)); PA(20:0/18:2(10E,12Z)+=O(9)); PA(20:0/18:2(9Z,11E)+=O(13)); PA(20:0/18:2(9Z,12Z)); PA(20:0/18:3(10,12,15)-OH(9)); PA(20:0/18:3(6Z,9Z,12Z)); PA(20:0/18:3(9,11,15)-OH(13)); PA(20:0/18:3(9Z,12Z,15Z)); PA(20:0/18:4(6Z,9Z,12Z,15Z)); PA(20:0/19:0); PA(20:0/20:0); PA(20:0/20:1(11Z)); PA(20:0/20:2(11Z,14Z)); PA(20:0/20:3(5Z,11Z,14Z)-O(8,9)); PA(20:0/20:3(5Z,8Z,11Z)); PA(20:0/20:3(5Z,8Z,11Z)-O(14R,15S)); PA(20:0/20:3(5Z,8Z,14Z)-O(11S,12R)); PA(20:0/20:3(6,8,11)-OH(5)); PA(20:0/20:3(8Z,11Z,14Z)); PA(20:0/20:3(8Z,11Z,14Z)-2OH(5,6)); PA(20:0/20:3(8Z,11Z,14Z)-O(5,6)); PA(20:0/20:4(5E,8Z,12Z,14Z)-OH(11R)); PA(20:0/20:4(5Z,7E,11Z,14Z)-OH(9)); PA(20:0/20:4(5Z,8Z,10E,14Z)-OH(12S)); PA(20:0/20:4(5Z,8Z,11Z,13E)+=O(15)); PA(20:0/20:4(5Z,8Z,11Z,13E)-OH(15S)); PA(20:0/20:4(5Z,8Z,11Z,14Z)); PA(20:0/20:4(5Z,8Z,11Z,14Z)-OH(16R)); PA(20:0/20:4(5Z,8Z,11Z,14Z)-OH(17)); PA(20:0/20:4(5Z,8Z,11Z,14Z)-OH(18R)); PA(20:0/20:4(5Z,8Z,11Z,14Z)-OH(19S)); PA(20:0/20:4(5Z,8Z,11Z,14Z)-OH(20)); PA(20:0/20:4(6E,8Z,11Z,13E)-2OH(5S,15S)); PA(20:0/20:4(6E,8Z,11Z,14Z)+=O(5)); PA(20:0/20:4(6E,8Z,11Z,14Z)-OH(5S)); PA(20:0/20:4(6Z,8E,10E,14Z)-2OH(5S,12R)); PA(20:0/20:4(7E,9E,11Z,13E)-3OH(5S,6R,15S)); PA(20:0/20:4(8Z,11Z,14Z,17Z)); PA(20:0/20:4(8Z,11Z,14Z,17Z)-2OH(5S,6R)); PA(20:0/20:5(5Z,8Z,10E,14Z,17Z)-OH(12)); PA(20:0/20:5(5Z,8Z,11Z,14Z,16E)-OH(18)); PA(20:0/20:5(5Z,8Z,11Z,14Z,16E)-OH(18R)); PA(20:0/20:5(5Z,8Z,11Z,14Z,17Z)); PA(20:0/20:5(6E,8Z,11Z,14Z,17Z)-OH(5)); PA(20:0/20:5(7Z,9Z,11E,13E,17Z)-3OH(5,6,15)); PA(20:0/21:0); PA(20:0/22:0); PA(20:0/22:1(13Z)); PA(20:0/22:2(13Z,16Z)); PA(20:0/22:4(7Z,10Z,13Z,16Z)); PA(20:0/22:5(4Z,7Z,10Z,13Z,16Z)); PA(20:0/22:5(4Z,7Z,10Z,13Z,19Z)-O(16,17)); PA(20:0/22:5(7Z,10Z,13Z,16Z,19Z)); PA(20:0/22:6(4Z,7Z,10Z,12E,16Z,19Z)-OH(14)); PA(20:0/22:6(4Z,7Z,10Z,13E,15E,19Z)-OH(17)); PA(20:0/22:6(4Z,7Z,10Z,13Z,16Z,19Z)); PA(20:0/22:6(4Z,7Z,11E,13Z,15E,19Z)-2OH(10S,17)); PA(20:0/22:6(4Z,8Z,10Z,13Z,16Z,19Z)-OH(7)); PA(20:0/22:6(5Z,7Z,10Z,13Z,16Z,19Z)-OH(4)); PA(20:0/22:6(5Z,8E,10Z,13Z,15E,19Z)-2OH(7S, 17S)); PA(20:0/24:0); PA(20:0/24:1(15Z)); PA(20:0/5-iso PGF2VI); PA(20:0/6 keto-PGF1alpha); PA(20:0/8:0); PA(20:0/a-13:0); PA(20:0/a-15:0); PA(20:0/a-17:0); PA(20:0/a-21:0); PA(20:0/a-25:0); PA(20:0/i-12:0); PA(20:0/i-13:0); PA(20:0/i-14:0); PA(20:0/i-15:0); PA(20:0/i-16:0); PA(20:0/i-17:0); PA(20:0/i-18:0); PA(20:0/i-19:0); PA(20:0/i-20:0); PA(20:0/i-21:0); PA(20:0/i-22:0); PA(20:0/i-24:0); PA(20:0/LTE4); PA(20:0/PGD1); PA(20:0/PGD2); PA(20:0/PGE1); PA(20:0/PGE2); PA(20:0/PGF1alpha); PA(20:0/PGF2alpha); PA(20:0/PGJ2); PA(20:0/TXB2); PA(20:1(11Z)/14:0); PA(20:1(11Z)/14:1(9Z)); PA(20:1(11Z)/15:0); PA(20:1(11Z)/16:0); PA(20:1(11Z)/16:1(9Z)); PA(20:1(11Z)/18:0); PA(20:1(11Z)/18:1(11Z)); PA(20:1(11Z)/18:1(12Z)-2OH(9,10)); PA(20:1(11Z)/18:1(12Z)-O(9S,10R)); PA(20:1(11Z)/18:1(9Z)); PA(20:1(11Z)/18:1(9Z)-O(12,13)); PA(20:1(11Z)/18:2(10E,12Z)+=O(9)); PA(20:1(11Z)/18:2(9Z,11E)+=O(13)); PA(20:1(11Z)/18:2(9Z,12Z)); PA(20:1(11Z)/18:3(10,12,15)-OH(9)); PA(20:1(11Z)/18:3(6Z,9Z,12Z)); PA(20:1(11Z)/18:3(9,11,15)-OH(13)); PA(20:1(11Z)/18:3(9Z,12Z,15Z)); PA(20:1(11Z)/18:4(6Z,9Z,12Z,15Z)); PA(20:1(11Z)/20:0); PA(20:1(11Z)/20:1(11Z)); PA(20:1(11Z)/20:2(11Z,14Z)); PA(20:1(11Z)/20:3(5Z,11Z,14Z)-O(8,9)); PA(20:1(11Z)/20:3(5Z,8Z,11Z)); PA(20:1(11Z)/20:3(5Z,8Z,11Z)-O(14R,15S)); PA(20:1(11Z)/20:3(5Z,8Z,14Z)-O(11S,12R)); PA(20:1(11Z)/20:3(6,8,11)-OH(5)); PA(20:1(11Z)/20:3(8Z,11Z,14Z)); PA(20:1(11Z)/20:3(8Z,11Z,14Z)-2OH(5,6)); PA(20:1(11Z)/20:3(8Z,11Z,14Z)-O(5,6)); PA(20:1(11Z)/20:4(5E,8Z,12Z,14Z)-OH(11R)); PA(20:1(11Z)/20:4(5Z,7E,11Z,14Z)-OH(9)); PA(20:1(11Z)/20:4(5Z,8Z,10E,14Z)-OH(12S)); PA(20:1(11Z)/20:4(5Z,8Z,11Z,13E)+=O(15)); PA(20:1(11Z)/20:4(5Z,8Z,11Z,13E)-OH(15S)); PA(20:1(11Z)/20:4(5Z,8Z,11Z,14Z)); PA(20:1(11Z)/20:4(5Z,8Z,11Z,14Z)-OH(16R)); PA(20:1(11Z)/20:4(5Z,8Z,11Z,14Z)-OH(17)); PA(20:1(11Z)/20:4(5Z,8Z,11Z,14Z)-OH(18R)); PA(20:1(11Z)/20:4(5Z,8Z,11Z,14Z)-OH(19S)); PA(20:1(11Z)/20:4(5Z,8Z,11Z,14Z)-OH(20)); PA(20:1(11Z)/20:4(6E,8Z,11Z,13E)-2OH(5S,15S)); PA(20:1(11Z)/20:4(6E,8Z,11Z,14Z)+=O(5)); PA(20:1(11Z)/20:4(6E,8Z,11Z,14Z)-OH(5S)); PA(20:1(11Z)/20:4(6Z,8E,10E,14Z)-2OH(5S,12R)); PA(20:1(11Z)/20:4(7E,9E,11Z,13E)-3OH(5S,6R,15S)); PA(20:1(11Z)/20:4(8Z,11Z,14Z,17Z)); PA(20:1(11Z)/20:4(8Z,11Z,14Z,17Z)-2OH(5S,6R)); PA(20:1(11Z)/20:5(5Z,8Z,10E,14Z,17Z)-OH(12)); PA(20:1(11Z)/20:5(5Z,8Z,11Z,14Z,16E)-OH(18)); PA(20:1(11Z)/20:5(5Z,8Z,11Z,14Z,16E)-OH(18R)); PA(20:1(11Z)/20:5(5Z,8Z,11Z,14Z,17Z)); PA(20:1(11Z)/20:5(6E,8Z,11Z,14Z,17Z)-OH(5)); PA(20:1(11Z)/20:5(7Z,9Z,11E,13E,17Z)-3OH(5,6,15)); PA(20:1(11Z)/22:0); PA(20:1(11Z)/22:1(13Z)); PA(20:1(11Z)/22:2(13Z,16Z)); PA(20:1(11Z)/22:4(7Z,10Z,13Z,16Z)); PA(20:1(11Z)/22:5(4Z,7Z,10Z,13Z,16Z)); PA(20:1(11Z)/22:5(4Z,7Z,10Z,13Z,19Z)-O(16,17)); PA(20:1(11Z)/22:5(7Z,10Z,13Z,16Z,19Z)); PA(20:1(11Z)/22:6(4Z,7Z,10Z,12E,16Z,19Z)-OH(14)); PA(20:1(11Z)/22:6(4Z,7Z,10Z,13E,15E,19Z)-OH(17)); PA(20:1(11Z)/22:6(4Z,7Z,10Z,13Z,16Z,19Z)); PA(20:1(11Z)/22:6(4Z,7Z,11E,13Z,15E,19Z)-2OH(10S,17)); PA(20:1(11Z)/22:6(4Z,8Z,10Z,13Z,16Z,19Z)-OH(7)); PA(20:1(11Z)/22:6(5Z,7Z,10Z,13Z,16Z,19Z)-OH(4)); PA(20:1(11Z)/22:6(5Z,8E,10Z,13Z,15E,19Z)-2OH(7S, 17S)); PA(20:1(11Z)/24:0); PA(20:1(11Z)/24:1(15Z)); PA(20:1(11Z)/5-iso PGF2VI); PA(20:1(11Z)/6 keto-PGF1alpha); PA(20:1(11Z)/LTE4); PA(20:1(11Z)/PGD1); PA(20:1(11Z)/PGD2); PA(20:1(11Z)/PGE1); PA(20:1(11Z)/PGE2); PA(20:1(11Z)/PGF1alpha); PA(20:1(11Z)/PGF2alpha); PA(20:1(11Z)/PGJ2); PA(20:1(11Z)/TXB2); PA(20:2(11Z,14Z)/14:0); PA(20:2(11Z,14Z)/14:1(9Z)); PA(20:2(11Z,14Z)/15:0); PA(20:2(11Z,14Z)/16:0); PA(20:2(11Z,14Z)/16:1(9Z)); PA(20:2(11Z,14Z)/18:0); PA(20:2(11Z,14Z)/18:1(11Z)); PA(20:2(11Z,14Z)/18:1(12Z)-2OH(9,10)); PA(20:2(11Z,14Z)/18:1(12Z)-O(9S,10R)); PA(20:2(11Z,14Z)/18:1(9Z)); PA(20:2(11Z,14Z)/18:1(9Z)-O(12,13)); PA(20:2(11Z,14Z)/18:2(10E,12Z)+=O(9)); PA(20:2(11Z,14Z)/18:2(9Z,11E)+=O(13)); PA(20:2(11Z,14Z)/18:2(9Z,12Z)); PA(20:2(11Z,14Z)/18:3(10,12,15)-OH(9)); PA(20:2(11Z,14Z)/18:3(6Z,9Z,12Z)); PA(20:2(11Z,14Z)/18:3(9,11,15)-OH(13)); PA(20:2(11Z,14Z)/18:3(9Z,12Z,15Z)); PA(20:2(11Z,14Z)/18:4(6Z,9Z,12Z,15Z)); PA(20:2(11Z,14Z)/20:0); PA(20:2(11Z,14Z)/20:1(11Z)); PA(20:2(11Z,14Z)/20:2(11Z,14Z)); PA(20:2(11Z,14Z)/20:3(5Z,11Z,14Z)-O(8,9)); PA(20:2(11Z,14Z)/20:3(5Z,8Z,11Z)); PA(20:2(11Z,14Z)/20:3(5Z,8Z,11Z)-O(14R,15S)); PA(20:2(11Z,14Z)/20:3(5Z,8Z,14Z)-O(11S,12R)); PA(20:2(11Z,14Z)/20:3(6,8,11)-OH(5)); PA(20:2(11Z,14Z)/20:3(8Z,11Z,14Z)); PA(20:2(11Z,14Z)/20:3(8Z,11Z,14Z)-2OH(5,6)); PA(20:2(11Z,14Z)/20:3(8Z,11Z,14Z)-O(5,6)); PA(20:2(11Z,14Z)/20:4(5E,8Z,12Z,14Z)-OH(11R)); PA(20:2(11Z,14Z)/20:4(5Z,7E,11Z,14Z)-OH(9)); PA(20:2(11Z,14Z)/20:4(5Z,8Z,10E,14Z)-OH(12S)); PA(20:2(11Z,14Z)/20:4(5Z,8Z,11Z,13E)+=O(15)); PA(20:2(11Z,14Z)/20:4(5Z,8Z,11Z,13E)-OH(15S)); PA(20:2(11Z,14Z)/20:4(5Z,8Z,11Z,14Z)); PA(20:2(11Z,14Z)/20:4(5Z,8Z,11Z,14Z)-OH(16R)); PA(20:2(11Z,14Z)/20:4(5Z,8Z,11Z,14Z)-OH(17)); PA(20:2(11Z,14Z)/20:4(5Z,8Z,11Z,14Z)-OH(18R)); PA(20:2(11Z,14Z)/20:4(5Z,8Z,11Z,14Z)-OH(19S)); PA(20:2(11Z,14Z)/20:4(5Z,8Z,11Z,14Z)-OH(20)); PA(20:2(11Z,14Z)/20:4(6E,8Z,11Z,13E)-2OH(5S,15S)); PA(20:2(11Z,14Z)/20:4(6E,8Z,11Z,14Z)+=O(5)); PA(20:2(11Z,14Z)/20:4(6E,8Z,11Z,14Z)-OH(5S)); PA(20:2(11Z,14Z)/20:4(6Z,8E,10E,14Z)-2OH(5S,12R)); PA(20:2(11Z,14Z)/20:4(7E,9E,11Z,13E)-3OH(5S,6R,15S)); PA(20:2(11Z,14Z)/20:4(8Z,11Z,14Z,17Z)); PA(20:2(11Z,14Z)/20:4(8Z,11Z,14Z,17Z)-2OH(5S,6R)); PA(20:2(11Z,14Z)/20:5(5Z,8Z,10E,14Z,17Z)-OH(12)); PA(20:2(11Z,14Z)/20:5(5Z,8Z,11Z,14Z,16E)-OH(18)); PA(20:2(11Z,14Z)/20:5(5Z,8Z,11Z,14Z,16E)-OH(18R)); PA(20:2(11Z,14Z)/20:5(5Z,8Z,11Z,14Z,17Z)); PA(20:2(11Z,14Z)/20:5(6E,8Z,11Z,14Z,17Z)-OH(5)); PA(20:2(11Z,14Z)/20:5(7Z,9Z,11E,13E,17Z)-3OH(5,6,15)); PA(20:2(11Z,14Z)/22:0); PA(20:2(11Z,14Z)/22:1(13Z)); PA(20:2(11Z,14Z)/22:2(13Z,16Z)); PA(20:2(11Z,14Z)/22:4(7Z,10Z,13Z,16Z)); PA(20:2(11Z,14Z)/22:5(4Z,7Z,10Z,13Z,16Z)); PA(20:2(11Z,14Z)/22:5(4Z,7Z,10Z,13Z,19Z)-O(16,17)); PA(20:2(11Z,14Z)/22:5(7Z,10Z,13Z,16Z,19Z)); PA(20:2(11Z,14Z)/22:6(4Z,7Z,10Z,12E,16Z,19Z)-OH(14)); PA(20:2(11Z,14Z)/22:6(4Z,7Z,10Z,13E,15E,19Z)-OH(17)); PA(20:2(11Z,14Z)/22:6(4Z,7Z,10Z,13Z,16Z,19Z)); PA(20:2(11Z,14Z)/22:6(4Z,7Z,11E,13Z,15E,19Z)-2OH(10S,17)); PA(20:2(11Z,14Z)/22:6(4Z,8Z,10Z,13Z,16Z,19Z)-OH(7)); PA(20:2(11Z,14Z)/22:6(5Z,7Z,10Z,13Z,16Z,19Z)-OH(4)); PA(20:2(11Z,14Z)/22:6(5Z,8E,10Z,13Z,15E,19Z)-2OH(7S, 17S)); PA(20:2(11Z,14Z)/24:0); PA(20:2(11Z,14Z)/24:1(15Z)); PA(20:2(11Z,14Z)/5-iso PGF2VI); PA(20:2(11Z,14Z)/6 keto-PGF1alpha); PA(20:2(11Z,14Z)/LTE4); PA(20:2(11Z,14Z)/PGD1); PA(20:2(11Z,14Z)/PGD2); PA(20:2(11Z,14Z)/PGE1); PA(20:2(11Z,14Z)/PGE2); PA(20:2(11Z,14Z)/PGF1alpha); PA(20:2(11Z,14Z)/PGF2alpha); PA(20:2(11Z,14Z)/PGJ2); PA(20:2(11Z,14Z)/TXB2); PA(20:3(5Z,11Z,14Z)-O(8,9)/10:0)